# Microbial metabolism in diverse environments - Bradyrhizobium septentrionale (part 2 of 3)
KEGG pathway bsep01120
Organism: Bradyrhizobium septentrionale (Prokaryotes > Bacteria > Alphaproteobacteria > Bradyrhizobium)
The steps and any description are KEGG's general ones. This genome's genes are matched to them by orthology.

Further reactions
* Thiosulfate <=> Sulfate. Thiosulfate + 5 H2O + 8 Ferricytochrome c <=> 2 Sulfate + 8 Ferrocytochrome c + 10 H+ (R10151). Catalysed by L-cysteine S-thiosulfotransferase: soxA (HAP48_0012970), soxA (HAP48_0029660); L-cysteine S-thiosulfotransferase: soxX (HAP48_0012955), soxX (HAP48_0029675); S-sulfosulfanyl-L-cysteine sulfohydrolase: soxB (HAP48_0012980); sulfane dehydrogenase subunit SoxC: soxC (HAP48_0034360); sulfur-oxidizing protein SoxY: soxY (HAP48_0012960), HAP48_0029670, HAP48_0048310; sulfur-oxidizing protein SoxZ: soxZ (HAP48_0012965), soxZ (HAP48_0029665); S-disulfanyl-L-cysteine oxidoreductase SoxD: HAP48_0034365.
* Salicylate <=> 2,5-Dihydroxybenzoate. Salicylate + NADH + Oxygen + H+ <=> 2,5-Dihydroxybenzoate + NAD+ + H2O (R07709, EC 1.14.13.172). Catalysed by naphthalene 1,2-dioxygenase ferredoxin component: HAP48_0026130.
* Salicylate <=> 2,5-Dihydroxybenzoate. Salicylate + NADPH + Oxygen + H+ <=> 2,5-Dihydroxybenzoate + NADP+ + H2O (R07710, EC 1.14.13.172). Catalysed by naphthalene 1,2-dioxygenase ferredoxin component: HAP48_0026130.
* Hydrogen sulfide <=> Sulfur. Hydrogen sulfide + 2 Ferricytochrome c <=> Sulfur + 2 Ferrocytochrome c + 2 H+ (R09499, EC 1.8.2.3). Catalysed by sulfide dehydrogenase [flavocytochrome c] flavoprotein chain: HAP48_0029680.
* Acetaldehyde <=> Acetate. Acetaldehyde + NAD+ + H2O <=> Acetate + NADH + H+ (R00710, EC 1.2.1.3). Catalysed by aldehyde dehydrogenase (NAD+): HAP48_0021510, HAP48_0029930, HAP48_0030000, HAP48_0033185.
* Acetaldehyde <=> Acetate. Acetaldehyde + NADP+ + H2O <=> Acetate + NADPH + H+ (R00711, EC 1.2.1.-). Catalysed by aldehyde dehydrogenase: HAP48_0045775.
* Acetylene <=> Ethylene. Acetylene + Reduced ferredoxin + 2 H+ + ATP + H2O <=> Ethylene + Oxidized ferredoxin + ADP + Orthophosphate (R05496, EC 1.18.6.1). Catalysed by nitrogenase molybdenum-iron protein alpha chain: nifD (HAP48_0024260); nitrogenase iron protein NifH: nifH (HAP48_0024490); nitrogenase molybdenum-iron protein beta chain: nifK (HAP48_0024265).
* Glycolate <=> Glyoxylate. Glycolate + NADP+ <=> Glyoxylate + NADPH + H+ (R00465, EC 1.1.1.79). Catalysed by glyoxylate/hydroxypyruvate reductase: HAP48_0020835, HAP48_0033340.
* Glycolate <=> Glyoxylate. Glycolate + Oxygen <=> Glyoxylate + Hydrogen peroxide (R00475, EC 1.1.3.15). Catalysed by glycolate dehydrogenase FAD-linked subunit: HAP48_0021880; glycolate dehydrogenase FAD-binding subunit: HAP48_0021910; glycolate dehydrogenase iron-sulfur subunit: glcF (HAP48_0021915).
* Glycolate <=> Glyoxylate. Glycolate + Acceptor <=> Glyoxylate + Reduced acceptor (R00476, EC 1.1.99.14). Catalysed by glycolate dehydrogenase FAD-linked subunit: HAP48_0021880; glycolate dehydrogenase FAD-binding subunit: HAP48_0021910; glycolate dehydrogenase iron-sulfur subunit: glcF.
* Glycolate <=> Glyoxylate. Glycolate + NAD+ <=> Glyoxylate + NADH + H+ (R00717, EC 1.1.1.26). Catalysed by glyoxylate reductase: HAP48_0016205.
* Fumarate + Acetoacetate <=> 4-Fumarylacetoacetate. Acetoacetate + Fumarate <=> 4-Fumarylacetoacetate + H2O (R01364, EC 3.7.1.2). Catalysed by fumarylacetoacetase: fahA (HAP48_0013640), fahA (HAP48_0018170).
* (S)-Malate <=> Glyoxylate. (S)-Malate + CoA <=> Acetyl-CoA + H2O + Glyoxylate (R00472, EC 2.3.3.9). Catalysed by malate synthase: HAP48_0020055.
* Pyruvate <=> Phosphoenolpyruvate. ATP + Pyruvate <=> ADP + Phosphoenolpyruvate (R00200, EC 2.7.1.40). Catalysed by pyruvate kinase: pyk (HAP48_0007855), pyk (HAP48_0009395).
* Pyruvate <=> Acetyl-CoA. Pyruvate + CoA + NAD+ <=> Acetyl-CoA + CO2 + NADH + H+ (R00209, EC 1.2.1.104). Catalysed by pyruvate dehydrogenase E1 component subunit alpha: pdhA (HAP48_0040075); pyruvate dehydrogenase E1 component subunit beta: HAP48_0040070; pyruvate dehydrogenase E1 component: aceE (HAP48_0008210), HAP48_0029995; dihydrolipoyl dehydrogenase: lpdA (HAP48_0008200), lpdA (HAP48_0014150), lpdA (HAP48_0040045); pyruvate dehydrogenase E2 component (dihydrolipoyllysine-residue acetyltransferase): HAP48_0008205, HAP48_0040060.
* Pyruvate + Succinate semialdehyde <=> 2,4-Dihydroxyhept-2-enedioate. Succinate semialdehyde + Pyruvate <=> 2,4-Dihydroxyhept-2-enedioate (R01647, EC 4.1.2.52). Catalysed by 4-hydroxy-2-oxoheptanedioate aldolase: HAP48_0030815, HAP48_0046065, HAP48_0048670.
* Succinate semialdehyde <=> Succinate. Succinate semialdehyde + NAD+ + H2O <=> Succinate + NADH + H+ (R00713, EC 1.2.1.16). Catalysed by succinate-semialdehyde dehydrogenase / glutarate-semialdehyde dehydrogenase: HAP48_0004690, HAP48_0016405.
* Succinate semialdehyde <=> Succinate. Succinate semialdehyde + NADP+ + H2O <=> Succinate + NADPH + H+ (R00714, EC 1.2.1.16, 1.2.1.79). Catalysed by succinate-semialdehyde dehydrogenase / glutarate-semialdehyde dehydrogenase: HAP48_0004690, HAP48_0016405.
* (S)-3-Hydroxybutanoyl-CoA <=> Acetoacetyl-CoA. (S)-3-Hydroxybutanoyl-CoA + NADP+ <=> Acetoacetyl-CoA + NADPH + H+ (R01976, EC 1.1.1.157). Catalysed by 3-hydroxybutyryl-CoA dehydrogenase: HAP48_0010250, HAP48_0038730.
* 4-Methylcatechol <=> 3-Methyl-cis,cis-hexadienedioate. 4-Methylcatechol + Oxygen <=> 3-Methyl-cis,cis-hexadienedioate (R05299, EC 1.13.11.1). Catalysed by catechol 1,2-dioxygenase: HAP48_0033830.
* 3-Methyl-cis,cis-hexadienedioate <=> 3-Methylmuconolactone (R09229, EC 5.5.1.1). Catalysed by muconate cycloisomerase: HAP48_0033825.
* Adipyl-CoA <=> 5-Carboxy-2-pentenoyl-CoA. Adipyl-CoA + FAD <=> 5-Carboxy-2-pentenoyl-CoA + FADH2 (R06943, EC 1.3.99.-). Catalysed by acyl-CoA dehydrogenase: HAP48_0009545.
* L-Glutamate <=> L-Glutamine. 2 L-Glutamate + NADP+ <=> L-Glutamine + 2-Oxoglutarate + NADPH + H+ (R00114, EC 1.4.1.13). Catalysed by glutamate synthase (NADPH) large chain: gltB; glutamate synthase (NADPH) small chain: HAP48_0021115.
* L-Glutamate <=> 2-Oxoglutarate. L-Glutamate + NAD+ + H2O <=> 2-Oxoglutarate + Ammonia + NADH + H+ (R00243, EC 1.4.1.2). Catalysed by glutamate dehydrogenase: HAP48_0024940.
* 2-Oxoglutarate <=> Succinyl-CoA. 2-Oxoglutarate + CoA + NAD+ <=> Succinyl-CoA + CO2 + NADH + H+ (R08549, EC 1.2.1.105). Catalysed by 2-oxoglutarate dehydrogenase E1 component: HAP48_0014165; dihydrolipoyl dehydrogenase: lpdA; 2-oxoglutarate dehydrogenase E2 component (dihydrolipoamide succinyltransferase): odhB (HAP48_0014160).
* L-Glutamate <=> L-Glutamyl-tRNA(Glu). tRNA(Glu) + L-Glutamate + ATP <=> L-Glutamyl-tRNA(Glu) + Diphosphate + AMP (R05578, EC 6.1.1.17). Catalysed by glutamyl-tRNA synthetase: gltX (HAP48_0040375).
* (S)-4-Amino-5-oxopentanoate <=> 5-Aminolevulinate. 5-Aminolevulinate <=> (S)-4-Amino-5-oxopentanoate (R02272, EC 5.4.3.8). Catalysed by glutamate-1-semialdehyde 2,1-aminomutase: HAP48_0003100, HAP48_0005835, HAP48_0032850.
* 5-Aminolevulinate <=> Porphobilinogen. 2 5-Aminolevulinate <=> Porphobilinogen + 2 H2O (R00036, EC 4.2.1.24). Catalysed by porphobilinogen synthase: hemB (HAP48_0041460).
* Porphobilinogen <=> Hydroxymethylbilane. 4 Porphobilinogen + H2O <=> Hydroxymethylbilane + 4 Ammonia (R00084, EC 2.5.1.61). Catalysed by hydroxymethylbilane synthase: hemC (HAP48_0028640).
* Hydroxymethylbilane <=> Uroporphyrinogen III. Hydroxymethylbilane <=> Uroporphyrinogen III + H2O (R03165, EC 4.2.1.75). Catalysed by uroporphyrinogen-III synthase: HAP48_0014900, HAP48_0047450.
* Uroporphyrinogen III <=> Precorrin 2. 2 S-Adenosyl-L-methionine + Uroporphyrinogen III <=> 2 S-Adenosyl-L-homocysteine + Precorrin 2 (R03194, EC 2.1.1.107). Catalysed by uroporphyrin-III C-methyltransferase / precorrin-2 dehydrogenase / sirohydrochlorin ferrochelatase: cysG (HAP48_0020070); uroporphyrin-III C-methyltransferase: cobA (HAP48_0032405).
* Precorrin 2 <=> Sirohydrochlorin. Precorrin 2 + NAD+ <=> Sirohydrochlorin + NADH + H+ (R03947, EC 1.3.1.76). Catalysed by uroporphyrin-III C-methyltransferase / precorrin-2 dehydrogenase / sirohydrochlorin ferrochelatase: cysG.
* Isocitrate <=> Glyoxylate. Isocitrate <=> Succinate + Glyoxylate (R00479, EC 4.1.3.1). Catalysed by isocitrate/methylisocitrate lyase: HAP48_0027790.
* 3-Phospho-D-glycerate <=> 3-Phosphonooxypyruvate. 3-Phospho-D-glycerate + NAD+ <=> 3-Phosphonooxypyruvate + NADH + H+ (R01513, EC 1.1.1.95). Catalysed by D-3-phosphoglycerate dehydrogenase / 2-oxoglutarate reductase: HAP48_0002565, HAP48_0007170, HAP48_0008625, serA (HAP48_0008755), serA (HAP48_0029075), HAP48_0030490, HAP48_0032070, HAP48_0033270, HAP48_0038095.
* D-Fructose 6-phosphate <=> D-Erythrose 4-phosphate. D-Fructose 6-phosphate + Orthophosphate <=> Acetyl phosphate + D-Erythrose 4-phosphate + H2O (R00761, EC 4.1.2.22). Catalysed by xylulose-5-phosphate/fructose-6-phosphate phosphoketolase: HAP48_0001660, HAP48_0010735, HAP48_0027465.
* D-Fructose 6-phosphate <=> D-Fructose 1,6-bisphosphate. Diphosphate + D-Fructose 6-phosphate <=> Orthophosphate + D-Fructose 1,6-bisphosphate (R00764, EC 2.7.1.90). Catalysed by ATP-dependent phosphofructokinase / diphosphate-dependent phosphofructokinase: HAP48_0029355.
* D-Ribose 5-phosphate <=> 5-Phospho-alpha-D-ribose 1-diphosphate. ATP + D-Ribose 5-phosphate <=> AMP + 5-Phospho-alpha-D-ribose 1-diphosphate (R01049, EC 2.7.6.1). Catalysed by ribose-phosphate pyrophosphokinase: HAP48_0001750, HAP48_0022485.
* L-Lysine <=> N6-Hydroxy-L-lysine. L-Lysine + Oxygen + NADPH + H+ <=> N6-Hydroxy-L-lysine + NADP+ + H2O (R00448, EC 1.14.13.59). Catalysed by lysine N6-hydroxylase: HAP48_0005940.
* D-Lysine <=> 6-Amino-2-oxohexanoate. D-Lysine + 2-Oxo acid <=> 6-Amino-2-oxohexanoate + D-Amino acid (R02851, EC 2.6.1.21). Catalysed by D-alanine transaminase: HAP48_0021590.
* L-Serine <=> O-Acetyl-L-serine. L-Serine + Acetyl-CoA <=> O-Acetyl-L-serine + CoA (R00586, EC 2.3.1.30). Catalysed by serine O-acetyltransferase: HAP48_0005515, HAP48_0008095, HAP48_0020935, cysE (HAP48_0045470).
* L-Serine <=> 5,10-Methylenetetrahydromethanopterin. L-Serine + 5,6,7,8-Tetrahydromethanopterin <=> 5,10-Methylenetetrahydromethanopterin + Glycine + H2O (R09099, EC 2.1.2.1). Catalysed by glycine hydroxymethyltransferase: HAP48_0005505, HAP48_0010135, HAP48_0039165, HAP48_0041380.
* 2-Phospho-D-glycerate <=> 3-Phospho-D-glycerate (R01518, EC 5.4.2.11). Catalysed by 2,3-bisphosphoglycerate-dependent phosphoglycerate mutase: HAP48_0015675.
* alpha-D-Glucose 6-phosphate <=> beta-D-Fructose 6-phosphate (R02740, EC 5.3.1.9). Catalysed by transaldolase / glucose-6-phosphate isomerase: HAP48_0003710.
* Toluate <=> cis-1,2-Dihydroxy-4-methylcyclohexa-3,5-diene-1-carboxylate. Toluate + Oxygen + NADPH + H+ <=> cis-1,2-Dihydroxy-4-methylcyclohexa-3,5-diene-1-carboxylate + NADP+ (R05291, EC 1.14.12.-). Catalysed by benzoate/toluate 1,2-dioxygenase subunit alpha: HAP48_0026140; benzoate/toluate 1,2-dioxygenase subunit beta: HAP48_0026135.
* Homogentisate <=> 4-Maleylacetoacetate. Homogentisate + Oxygen <=> 4-Maleylacetoacetate (R02519, EC 1.13.11.5). Catalysed by homogentisate 1,2-dioxygenase: hmgA (HAP48_0013645).
* 4-Maleylacetoacetate <=> 4-Fumarylacetoacetate (R03181, EC 5.2.1.2). Catalysed by maleylacetoacetate isomerase: maiA (HAP48_0018300), maiA (HAP48_0019670).
* Benzene-1,2,4-triol <=> 2-Maleylacetate. Benzene-1,2,4-triol + Oxygen <=> 2-Maleylacetate (R03891, EC 1.13.11.37). Catalysed by hydroxyquinol 1,2-dioxygenase: HAP48_0029870.
* Benzene-1,2,4-triol <=> 3-Hydroxy-cis,cis-muconate. Benzene-1,2,4-triol + Oxygen <=> 3-Hydroxy-cis,cis-muconate (R04061, EC 1.13.11.37). Catalysed by hydroxyquinol 1,2-dioxygenase: HAP48_0029870.
* 2,5-Dihydroxybenzoate <=> Maleylpyruvate. 2,5-Dihydroxybenzoate + Oxygen <=> Maleylpyruvate (R02656, EC 1.13.11.4). Catalysed by gentisate 1,2-dioxygenase: gtdA (HAP48_0018295), HAP48_0033540.
* 3-Fumarylpyruvate <=> Fumarate + Pyruvate. 3-Fumarylpyruvate + H2O <=> Fumarate + Pyruvate (R01085, EC 3.7.1.20). Catalysed by fumarylpyruvate hydrolase: HAP48_0039010, HAP48_0047315.
* 3,4-Dihydroxybenzoate <=> 3-Carboxy-cis,cis-muconate. 3,4-Dihydroxybenzoate + Oxygen <=> 3-Carboxy-cis,cis-muconate (R01631, EC 1.13.11.3). Catalysed by protocatechuate 3,4-dioxygenase, alpha subunit: pcaG (HAP48_0017330), pcaG (HAP48_0032475); protocatechuate 3,4-dioxygenase, beta subunit: pcaH (HAP48_0017325), pcaH (HAP48_0032470).
* Formate <=> CO2. Formate + NAD+ <=> H+ + CO2 + NADH (R00519, EC 1.17.1.9). Catalysed by formate dehydrogenase major subunit: fdhF (HAP48_0003890), fdhF (HAP48_0031810), HAP48_0033725; formate dehydrogenase iron-sulfur subunit: HAP48_0031815, fdh3B (HAP48_0033730); formate dehydrogenase subunit delta: HAP48_0031800; formate dehydrogenase subunit gamma: HAP48_0031820, HAP48_0033735; formate dehydrogenase beta subunit: HAP48_0003895.
* 4-Hydroxybenzoate <=> 3,4-Dihydroxybenzoate. 4-Hydroxybenzoate + Oxygen + NADPH + H+ <=> 3,4-Dihydroxybenzoate + NADP+ + H2O (R01298, EC 1.14.13.2). Catalysed by p-hydroxybenzoate 3-monooxygenase: pobA (HAP48_0018975).
* 4-Hydroxybenzoate <=> 4-Hydroxybenzoyl-CoA. ATP + 4-Hydroxybenzoate + CoA <=> AMP + Diphosphate + 4-Hydroxybenzoyl-CoA (R01300, EC 6.2.1.27). Catalysed by 4-hydroxybenzoate-CoA ligase: HAP48_0011945.
* Benzoyl-CoA <=> 2,3-Epoxy-2,3-dihydrobenzoyl-CoA. Benzoyl-CoA + NADPH + H+ + Oxygen <=> 2,3-Epoxy-2,3-dihydrobenzoyl-CoA + NADP+ + H2O (R09555, EC 1.14.13.208). Catalysed by benzoyl-CoA 2,3-epoxidase subunit B: boxB (HAP48_0011930).
* 4-Hydroxybenzoate <=> 4-Hydroxybenzoyl-CoA. 4-Hydroxybenzoyl-CoA + H2O <=> 4-Hydroxybenzoate + CoA (R01301, EC 3.1.2.23). Catalysed by 4-hydroxybenzoyl-CoA thioesterase: HAP48_0019040.
* Benzoate <=> Benzoyl-CoA. ATP + Benzoate + CoA <=> AMP + Diphosphate + Benzoyl-CoA (R01422, EC 6.2.1.25). Catalysed by 4-hydroxybenzoate-CoA ligase: HAP48_0011945.
* 3-Hydroxybenzoate <=> 2,5-Dihydroxybenzoate. 3-Hydroxybenzoate + Oxygen + NADH + H+ <=> 2,5-Dihydroxybenzoate + NAD+ + H2O (R02589, EC 1.14.13.24). Catalysed by 3-hydroxybenzoate 6-monooxygenase: HAP48_0018310, HAP48_0029900.
* Benzoate <=> (1R,6S)-1,6-Dihydroxycyclohexa-2,4-diene-1-carboxylate. Benzoate + NADPH + H+ + Oxygen <=> (1R,6S)-1,6-Dihydroxycyclohexa-2,4-diene-1-carboxylate + NADP+ (R05622, EC 1.14.12.10). Catalysed by benzoate/toluate 1,2-dioxygenase subunit alpha: HAP48_0026140; benzoate/toluate 1,2-dioxygenase subunit beta: HAP48_0026135.
* 2,3-Dihydroxytoluene <=> 2-Hydroxy-6-keto-2,4-heptadienoate. 2,3-Dihydroxytoluene + Oxygen <=> 2-Hydroxy-6-keto-2,4-heptadienoate (R04089, EC 1.13.11.2). Catalysed by catechol 2,3-dioxygenase: HAP48_0012925.
* 6-Hydroxynicotinate <=> 6-Oxo-1,4,5,6-tetrahydronicotinate. 6-Hydroxynicotinate + Reduced ferredoxin <=> 6-Oxo-1,4,5,6-tetrahydronicotinate + Oxidized ferredoxin (R03164, EC 1.3.7.1). Catalysed by 6-hydroxynicotinate reductase: HAP48_0029600.
* 6-Oxo-1,4,5,6-tetrahydronicotinate <=> 2-Formylglutarate. 6-Oxo-1,4,5,6-tetrahydronicotinate + 2 H2O <=> 2-Formylglutarate + Ammonia (R07984, EC 3.5.2.18). Catalysed by enamidase: HAP48_0029650.
* Formaldehyde <=> S-(Hydroxymethyl)glutathione. Glutathione + Formaldehyde <=> S-(Hydroxymethyl)glutathione (R06982, EC 4.4.1.22). Catalysed by S-(hydroxymethyl)glutathione synthase: gfa (HAP48_0048215).
* S-(Hydroxymethyl)glutathione <=> S-Formylglutathione. S-(Hydroxymethyl)glutathione + NAD+ <=> S-Formylglutathione + NADH + H+ (R06983, EC 1.1.1.284). Catalysed by S-(hydroxymethyl)glutathione dehydrogenase / alcohol dehydrogenase: HAP48_0018750, HAP48_0048220.
* S-Formylglutathione <=> Formate. S-Formylglutathione + H2O <=> Formate + Glutathione (R00527, EC 3.1.2.12). Catalysed by S-formylglutathione hydrolase: fghA (HAP48_0048255).
* D-Gluconic acid <=> 6-Phospho-D-gluconate. ATP + D-Gluconic acid <=> ADP + 6-Phospho-D-gluconate (R01737, EC 2.7.1.12). Catalysed by gluconokinase: HAP48_0003730.
* 2-Dehydro-3-deoxy-D-gluconate <=> (4S)-4,6-Dihydroxy-2,5-dioxohexanoate. 2-Dehydro-3-deoxy-D-gluconate + NAD+ <=> (4S)-4,6-Dihydroxy-2,5-dioxohexanoate + NADH + H+ (R01542, EC 1.1.1.127). Catalysed by 2-dehydro-3-deoxy-D-gluconate 5-dehydrogenase: HAP48_0037060.
* L-Aspartate 4-semialdehyde <=> (2S,4S)-4-Hydroxy-2,3,4,5-tetrahydrodipicolinate. L-Aspartate 4-semialdehyde + Pyruvate <=> (2S,4S)-4-Hydroxy-2,3,4,5-tetrahydrodipicolinate + H2O (R10147, EC 4.3.3.7). Catalysed by 4-hydroxy-tetrahydrodipicolinate synthase: dapA (HAP48_0003850), HAP48_0004695, HAP48_0022555, HAP48_0025405, HAP48_0037175, dapA (HAP48_0041620), HAP48_0043550.
* 2-Oxohept-3-enedioate <=> 2,4-Dihydroxyhept-2-enedioate. 2-Oxohept-3-enedioate + H2O <=> 2,4-Dihydroxyhept-2-enedioate (R04132, EC 4.2.1.-). Catalysed by 2-oxo-hept-3-ene-1,7-dioate hydratase: hpaH (HAP48_0030775), HAP48_0048665.
* Pimeloyl-CoA <=> 6-Carboxyhex-2-enoyl-CoA. Pimeloyl-CoA + NAD+ <=> 6-Carboxyhex-2-enoyl-CoA + NADH + H+ (R05311, EC 1.3.1.62). Catalysed by pimeloyl-CoA dehydrogenase large subunit: pimC (HAP48_0019145); pimeloyl-CoA dehydrogenase small subunit: pimD (HAP48_0019150).
* 3-Hydroxypimeloyl-CoA <=> 3-Oxopimeloyl-CoA. 3-Hydroxypimeloyl-CoA + NAD+ <=> 3-Oxopimeloyl-CoA + NADH + H+ (R05305, EC 1.1.1.35). Catalysed by 3-hydroxyacyl-CoA dehydrogenase / enoyl-CoA hydratase / 3-hydroxybutyryl-CoA epimerase: HAP48_0007065, HAP48_0019475; 3-hydroxyacyl-CoA dehydrogenase: HAP48_0009580, HAP48_0019135.
* 3-Oxopimeloyl-CoA <=> Glutaryl-CoA. 3-Oxopimeloyl-CoA + CoA <=> Glutaryl-CoA + Acetyl-CoA (R05586, EC 2.3.1.16). Catalysed by acetyl-CoA acyltransferase: HAP48_0008715, HAP48_0009585, HAP48_0018785, HAP48_0025040.
* Xanthine <=> Urate. Xanthine + NAD+ + H2O <=> Urate + NADH + H+ (R02103, EC 1.17.1.4). Catalysed by xanthine dehydrogenase YagR molybdenum-binding subunit: HAP48_0026045; xanthine dehydrogenase YagS FAD-binding subunit: HAP48_0022745, HAP48_0026040; xanthine dehydrogenase YagT iron-sulfur-binding subunit: HAP48_0026035.
* (S)-Allantoin <=> Allantoate. (S)-Allantoin + H2O <=> Allantoate (R02425, EC 3.5.2.5). Catalysed by allantoinase: puuE (HAP48_0029240).
* Urea <=> HCO3- + Ammonia. Urea + 2 H2O <=> HCO3- + 2 Ammonia (R13420, EC 3.5.1.5). Catalysed by urease subunit alpha: ureC (HAP48_0019875); urease subunit beta: HAP48_0019865; urease subunit gamma: HAP48_0019860.
* Ammonia <=> L-Glutamine. ATP + L-Glutamate + Ammonia <=> ADP + Orthophosphate + L-Glutamine (R00253, EC 6.3.1.2). Catalysed by glutamine synthetase: HAP48_0011970, HAP48_0036330, glnA (HAP48_0040920).
* Allantoate <=> (S)-Ureidoglycine. Allantoate + H2O <=> (S)-Ureidoglycine + Ammonia + CO2 (R02423, EC 3.5.3.9). Catalysed by allantoate deiminase: HAP48_0029270.
* (S)-Allantoin <=> (R)(-)-Allantoin (R03925, EC 5.1.99.3). Catalysed by allantoin racemase: HAP48_0018245.
* Urate <=> 5-Hydroxyisourate. Urate + NADH + H+ + Oxygen <=> 5-Hydroxyisourate + NAD+ + H2O (R09514, EC 1.14.13.113). Catalysed by FAD-dependent urate hydroxylase: HAP48_0008120.
* Acrylic acid <=> Acrylamide. Acrylic acid + Ammonia <=> Acrylamide + H2O (R05551, EC 3.5.1.4). Catalysed by amidase: HAP48_0003580, HAP48_0017680, HAP48_0018760, HAP48_0028050, HAP48_0030470, HAP48_0032670, HAP48_0032705, HAP48_0032745, HAP48_0046495, HAP48_0048770.
* Acrylamide <=> Acrylonitrile. Acrylamide <=> Acrylonitrile + H2O (R05379, EC 4.2.1.84). Catalysed by nitrile hydratase subunit alpha: nthA (HAP48_0037745), HAP48_0038535; nitrile hydratase subunit beta: nthB (HAP48_0037740), nthB (HAP48_0038540).
* 3'-Phosphoadenylyl sulfate <=> Adenylyl sulfate. 3'-Phosphoadenylyl sulfate + H2O <=> Adenylyl sulfate + Orthophosphate (R00508, EC 3.1.3.7). Catalysed by 3'(2'), 5'-bisphosphate nucleotidase: cysQ (HAP48_0025820).
* Sulfite <=> Sulfate. Sulfite + H2O + 2 Ferricytochrome c <=> Sulfate + 2 Ferrocytochrome c + 2 H+ (R00528, EC 1.8.2.1). Catalysed by sulfite dehydrogenase (cytochrome) subunit B: HAP48_0025520; sulfite dehydrogenase (cytochrome) subunit A: HAP48_0025525.
* O-Succinyl-L-homoserine + Hydrogen sulfide <=> L-Homocysteine + Succinate (R01288, EC 2.5.1.-). Catalysed by O-succinylhomoserine sulfhydrylase: HAP48_0019165.
* 3-Oxoadipate <=> 2-Maleylacetate. 3-Oxoadipate + NAD+ <=> 2-Maleylacetate + NADH + H+ (R02988, EC 1.3.1.32). Catalysed by maleylacetate reductase: HAP48_0013130, HAP48_0030285.
* 3-Oxoadipate <=> 2-Maleylacetate. 3-Oxoadipate + NADP+ <=> 2-Maleylacetate + NADPH + H+ (R02989, EC 1.3.1.32). Catalysed by maleylacetate reductase: HAP48_0013130, HAP48_0030285.
* Methanethiol <=> Hydrogen sulfide. Methanethiol + Oxygen + H2O <=> Hydrogen sulfide + Formaldehyde + Hydrogen peroxide (R01851, EC 1.8.3.4). Catalysed by methanethiol oxidase: HAP48_0029645.
* Methanethiol <=> Dimethyl sulfide. S-Adenosyl-L-methionine + Methanethiol <=> S-Adenosyl-L-homocysteine + Dimethyl sulfide (R11546, EC 2.1.1.334). Catalysed by methanethiol S-methyltransferase: HAP48_0048180.
* Anthranilate <=> Anthraniloyl-CoA. ATP + Anthranilate + CoA <=> AMP + Diphosphate + Anthraniloyl-CoA (R00982, EC 6.2.1.32). Catalysed by 2-aminobenzoate-CoA ligase: HAP48_0032180.
* Anthraniloyl-CoA <=> 2-Amino-5-oxocyclohex-1-enecarbonyl-CoA. Anthraniloyl-CoA + Oxygen + 2 NADH + 2 H+ <=> 2-Amino-5-oxocyclohex-1-enecarbonyl-CoA + H2O + 2 NAD+ (R03998, EC 1.14.13.40). Catalysed by anthraniloyl-CoA monooxygenase: HAP48_0032135.
* Anthraniloyl-CoA <=> 2-Amino-5-oxocyclohex-1-enecarbonyl-CoA. Anthraniloyl-CoA + Oxygen + 2 NADPH + 2 H+ <=> 2-Amino-5-oxocyclohex-1-enecarbonyl-CoA + H2O + 2 NADP+ (R03999, EC 1.14.13.40). Catalysed by anthraniloyl-CoA monooxygenase: HAP48_0032135.
* Nitrogen <=> Ammonia. 16 ATP + Nitrogen + 8 Reduced ferredoxin + 8 H+ + 16 H2O <=> 16 Orthophosphate + 16 ADP + 8 Oxidized ferredoxin + 2 Ammonia + Hydrogen (R05185, EC 1.18.6.1). Catalysed by nitrogenase molybdenum-iron protein alpha chain: nifD; nitrogenase iron protein NifH: nifH; nitrogenase molybdenum-iron protein beta chain: nifK.
* Thiosulfate <=> Sulfite. Thiosulfate + Cyanide ion <=> Sulfite + Thiocyanate (R01931, EC 2.8.1.1). Catalysed by thiosulfate/3-mercaptopyruvate sulfurtransferase: sseA (HAP48_0006585), HAP48_0017400, HAP48_0046350.
* D-Glucose 1-phosphate <=> UDP-glucose. UTP + D-Glucose 1-phosphate <=> Diphosphate + UDP-glucose (R00289, EC 2.7.7.9). Catalysed by UTP--glucose-1-phosphate uridylyltransferase: galU (HAP48_0020185).
* UDP-glucose <=> UDP-glucuronate. UDP-glucose + H2O + 2 NAD+ <=> UDP-glucuronate + 2 NADH + 2 H+ (R00286, EC 1.1.1.22). Catalysed by UDPglucose 6-dehydrogenase: HAP48_0031665.
* O-Phospho-L-serine <=> L-Serine. O-Phospho-L-serine + H2O <=> L-Serine + Orthophosphate (R00582, EC 3.1.3.3). Catalysed by phosphoserine phosphatase: serB (HAP48_0002415).
* (R)-Lactate <=> Pyruvate. (R)-Lactate + NAD+ <=> Pyruvate + NADH + H+ (R00704, EC 1.1.1.28). Catalysed by D-lactate dehydrogenase (quinone): dld (HAP48_0039340).
* Ethanol <=> Acetaldehyde. Ethanol + NAD+ <=> Acetaldehyde + NADH + H+ (R00754, EC 1.1.1.1). Catalysed by alcohol dehydrogenase: HAP48_0014340, HAP48_0029830; S-(hydroxymethyl)glutathione dehydrogenase / alcohol dehydrogenase: HAP48_0018750, HAP48_0048220; alcohol dehydrogenase, propanol-preferring: HAP48_0029830, HAP48_0001710, HAP48_0027425, HAP48_0036035.
* D-Fructose 1-phosphate <=> Glycerone phosphate. D-Fructose 1-phosphate <=> Glycerone phosphate + D-Glyceraldehyde (R02568, EC 4.1.2.13). Catalysed by fructose 1,6-bisphosphate aldolase/phosphatase: HAP48_0029360; fructose-bisphosphate aldolase, class I: HAP48_0020675; fructose-bisphosphate aldolase, class II: fba.
* D-Glucose 1-phosphate <=> alpha-D-Glucose. D-Glucose 1-phosphate + H2O <=> alpha-D-Glucose + Orthophosphate (R00947, EC 3.1.3.10). Catalysed by glucose-1-phosphatase: HAP48_0040320.
* alpha-D-Glucose <=> beta-D-Glucose (R01602, EC 5.1.3.3). Catalysed by aldose 1-epimerase: HAP48_0007385.
* beta-D-Glucose <=> D-Glucono-1,5-lactone. beta-D-Glucose + NAD+ <=> D-Glucono-1,5-lactone + NADH + H+ (R01520, EC 1.1.1.47). Catalysed by glucose 1-dehydrogenase: HAP48_0007360.
* D-Glucono-1,5-lactone <=> D-Gluconic acid. D-Glucono-1,5-lactone + H2O <=> D-Gluconic acid (R01519, EC 3.1.1.17). Catalysed by gluconolactonase: HAP48_0006625, HAP48_0007080, HAP48_0007725, HAP48_0029895, HAP48_0030005, HAP48_0030680.
* beta-D-Glucose <=> D-Glucono-1,5-lactone. beta-D-Glucose + NADP+ <=> D-Glucono-1,5-lactone + NADPH + H+ (R01521, EC 1.1.1.47). Catalysed by glucose 1-dehydrogenase: HAP48_0007360.
* beta-D-Glucose <=> beta-D-Glucose 6-phosphate. Polyphosphate + beta-D-Glucose <=> Polyphosphate + beta-D-Glucose 6-phosphate (R02187, EC 2.7.1.63). Catalysed by polyphosphate glucokinase: HAP48_0036580.
* alpha-D-Glucose <=> alpha-D-Glucose 6-phosphate. Polyphosphate + alpha-D-Glucose <=> Polyphosphate + alpha-D-Glucose 6-phosphate (R02189, EC 2.7.1.63). Catalysed by polyphosphate glucokinase: HAP48_0036580.
* D-Glucose 1-phosphate <=> alpha-D-Glucose 6-phosphate (R00959, EC 5.4.2.2). Catalysed by phosphoglucomutase: pgm (HAP48_0025395); phosphomannomutase / phosphoglucomutase: HAP48_0012820.
* Butanal <=> Butanoyl-CoA. Butanal + CoA + NAD+ <=> Butanoyl-CoA + NADH + H+ (R01172, EC 1.2.1.10). Catalysed by acetaldehyde dehydrogenase (acetylating): HAP48_0048955.
* Butanoyl-CoA <=> Crotonoyl-CoA. Butanoyl-CoA + NAD+ <=> Crotonoyl-CoA + NADH + H+ (R01171, EC 1.3.1.44). Catalysed by enoyl-[acyl-carrier protein] reductase / trans-2-enoyl-CoA reductase (NAD+): HAP48_0016230.
* 4-Methoxybenzoate <=> 4-Hydroxybenzoate. 4-Methoxybenzoate + Reduced acceptor + Oxygen <=> 4-Hydroxybenzoate + Formaldehyde + Acceptor + H2O (R01306, EC 1.14.99.15). Catalysed by 4-methoxybenzoate monooxygenase (O-demethylating): HAP48_0012045, HAP48_0019950.
* Benzoyl phosphate <=> Benzoate. Benzoyl phosphate + H2O <=> Benzoate + Orthophosphate (R01421, EC 3.6.1.7). Catalysed by acylphosphatase: HAP48_0043220.
* Pyridoxamine <=> Pyridoxal. Pyridoxamine + H2O + Oxygen <=> Pyridoxal + Ammonia + Hydrogen peroxide (R01710, EC 1.4.3.5). Catalysed by pyridoxamine 5'-phosphate oxidase: pdxH (HAP48_0028890).
* Pyridoxine <=> Pyridoxal. Pyridoxine + Oxygen <=> Pyridoxal + Hydrogen peroxide (R01711, EC 1.4.3.5). Catalysed by pyridoxamine 5'-phosphate oxidase: pdxH.
* L-Homoserine <=> O-Phospho-L-homoserine. ATP + L-Homoserine <=> ADP + O-Phospho-L-homoserine (R01771, EC 2.7.1.39). Catalysed by homoserine kinase type II: HAP48_0020325.
* O-Phospho-L-homoserine <=> L-Threonine. O-Phospho-L-homoserine + H2O <=> L-Threonine + Orthophosphate (R01466, EC 4.2.3.1). Catalysed by threonine synthase: thrC (HAP48_0011690), HAP48_0013915, HAP48_0040040.
* L-Threonine <=> Glycine. L-Threonine <=> Glycine + Acetaldehyde (R00751, EC 4.1.2.48). Catalysed by threonine aldolase: HAP48_0044380, HAP48_0046150.
* L-Homoserine <=> L-Aspartate 4-semialdehyde. L-Homoserine + NAD+ <=> L-Aspartate 4-semialdehyde + NADH + H+ (R01773, EC 1.1.1.3). Catalysed by homoserine dehydrogenase: HAP48_0037130.
* L-Homoserine <=> L-Aspartate 4-semialdehyde. L-Homoserine + NADP+ <=> L-Aspartate 4-semialdehyde + NADPH + H+ (R01775, EC 1.1.1.3). Catalysed by homoserine dehydrogenase: HAP48_0037130.
* L-Homoserine <=> O-Succinyl-L-homoserine. Succinyl-CoA + L-Homoserine <=> CoA + O-Succinyl-L-homoserine (R01777, EC 2.3.1.46). Catalysed by homoserine O-acetyltransferase/O-succinyltransferase: HAP48_0006500, HAP48_0007410, HAP48_0009025, HAP48_0010025, HAP48_0032680.
* 3-Hydroxy-9,10-secoandrosta-1,3,5(10)-triene-9,17-dione <=> 3,4-Dihydroxy-9,10-secoandrosta-1,3,5(10)-triene-9,17-dione. 3-Hydroxy-9,10-secoandrosta-1,3,5(10)-triene-9,17-dione + Reduced FMN + Oxygen <=> 3,4-Dihydroxy-9,10-secoandrosta-1,3,5(10)-triene-9,17-dione + FMN + H2O (R09819, EC 1.14.14.12). Catalysed by 3-hydroxy-9,10-secoandrosta-1,3,5(10)-triene-9,17-dione monooxygenase: HAP48_0047935.
* Pectin <=> Pectate. Pectin + n H2O <=> n Methanol + Pectate (R02362, EC 3.1.1.11). Catalysed by pectinesterase: HAP48_0005000.
* Pectate <=> Digalacturonate. Pectate + H2O <=> Digalacturonate + Pectate (R02360, EC 3.2.1.15). Catalysed by polygalacturonase: HAP48_0005010.
* 2-Dehydro-3-deoxy-L-rhamnonate <=> 2,4-Diketo-3-deoxy-L-fuconate. 2-Dehydro-3-deoxy-L-rhamnonate + NAD+ <=> 2,4-Diketo-3-deoxy-L-fuconate + NADH + H+ (R11339, EC 1.1.1.401). Catalysed by 2-dehydro-3-deoxy-L-rhamnonate dehydrogenase (NAD+): HAP48_0034515.
* (4R,7R)-4-Isopropenyl-7-methyl-2-oxo-oxepanone <=> (3R)-6-Hydroxy-3-isopropenyl-heptanoate. (4R,7R)-4-Isopropenyl-7-methyl-2-oxo-oxepanone + H2O <=> (3R)-6-Hydroxy-3-isopropenyl-heptanoate (R06390, EC 3.1.1.83). Catalysed by epsilon-lactone hydrolase: HAP48_0014920, HAP48_0027865.
* epsilon-Caprolactone <=> 6-Hydroxyhexanoic acid. epsilon-Caprolactone + H2O <=> 6-Hydroxyhexanoic acid (R03751, EC 3.1.1.17, 3.1.1.83). Catalysed by gluconolactonase: HAP48_0006625, HAP48_0007080, HAP48_0007725, HAP48_0029895, HAP48_0030005, HAP48_0030680; epsilon-lactone hydrolase: HAP48_0014920, HAP48_0027865.
* 4-Hydroxyphenylacetate <=> 3,4-Dihydroxyphenylacetate. 4-Hydroxyphenylacetate + Oxygen + NADH + H+ <=> 3,4-Dihydroxyphenylacetate + NAD+ + H2O (R02698, EC 1.14.14.9). Catalysed by 4-hydroxyphenylacetate 3-monooxygenase: HAP48_0033845.
* N-Succinyl-LL-2,6-diaminoheptanedioate <=> LL-2,6-Diaminoheptanedioate. N-Succinyl-LL-2,6-diaminoheptanedioate + H2O <=> Succinate + LL-2,6-Diaminoheptanedioate (R02734, EC 3.5.1.18). Catalysed by succinyl-diaminopimelate desuccinylase: dapE (HAP48_0012745).
* LL-2,6-Diaminoheptanedioate <=> meso-2,6-Diaminoheptanedioate (R02735, EC 5.1.1.7). Catalysed by diaminopimelate epimerase: dapF (HAP48_0014295).
* meso-2,6-Diaminoheptanedioate <=> L-Lysine. meso-2,6-Diaminoheptanedioate <=> L-Lysine + CO2 (R00451, EC 4.1.1.20). Catalysed by diaminopimelate decarboxylase: lysA (HAP48_0010210).
* Vanillate <=> 3,4-Dihydroxybenzoate. Vanillate + Oxygen + NADH + H+ <=> 3,4-Dihydroxybenzoate + NAD+ + H2O + Formaldehyde (R05274, EC 1.14.13.82). Catalysed by vanillate monooxygenase: HAP48_0007260; vanillate monooxygenase ferredoxin subunit: HAP48_0007250.
* L-Fuculose 1-phosphate <=> (S)-Lactaldehyde + Glycerone phosphate. L-Fuculose 1-phosphate <=> Glycerone phosphate + (S)-Lactaldehyde (R02262, EC 4.1.2.17). Catalysed by L-fuculose-phosphate aldolase: HAP48_0033275, HAP48_0033445.
* 2-Carboxy-2,5-dihydro-5-oxofuran-2-acetate <=> 3-Carboxy-cis,cis-muconate (R03307, EC 5.5.1.2). Catalysed by 3-carboxy-cis,cis-muconate cycloisomerase: pcaB (HAP48_0018525), HAP48_0045940.
* 2-Carboxy-2,5-dihydro-5-oxofuran-2-acetate <=> 2-Oxo-2,3-dihydrofuran-5-acetate. 2-Carboxy-2,5-dihydro-5-oxofuran-2-acetate <=> 2-Oxo-2,3-dihydrofuran-5-acetate + CO2 (R03470, EC 4.1.1.44). Catalysed by 4-carboxymuconolactone decarboxylase: HAP48_0010200, HAP48_0012920, HAP48_0017100, HAP48_0018520, HAP48_0043655, HAP48_0045950.
* Geranoyl-CoA <=> 3-(4-Methylpent-3-en-1-yl)pent-2-enedioyl-CoA. ATP + Geranoyl-CoA + HCO3- <=> ADP + Orthophosphate + 3-(4-Methylpent-3-en-1-yl)pent-2-enedioyl-CoA (R03494, EC 6.4.1.5). Catalysed by geranyl-CoA carboxylase alpha subunit: HAP48_0013175; geranyl-CoA carboxylase beta subunit: HAP48_0013180.
* 3-Hydroxy-3-(4-methylpent-3-en-1-yl)glutaryl-CoA <=> 7-Methyl-3-oxo-6-octenoyl-CoA. 3-Hydroxy-3-(4-methylpent-3-en-1-yl)glutaryl-CoA <=> 7-Methyl-3-oxo-6-octenoyl-CoA + Acetate (R08090, EC 4.1.3.4). Catalysed by hydroxymethylglutaryl-CoA lyase: HAP48_0015740, HAP48_0039240.
* 7-Methyl-3-oxo-6-octenoyl-CoA <=> 5-Methylhex-4-enoyl-CoA + Acetyl-CoA. 7-Methyl-3-oxo-6-octenoyl-CoA + CoA <=> 5-Methylhex-4-enoyl-CoA + Acetyl-CoA (R08091, EC 2.3.1.16). Catalysed by acetyl-CoA acyltransferase: HAP48_0008715, HAP48_0009585, HAP48_0018785, HAP48_0025040.
* (2E)-5-Methylhexa-2,4-dienoyl-CoA <=> 3-Hydroxy-5-methylhex-4-enoyl-CoA. (2E)-5-Methylhexa-2,4-dienoyl-CoA + H2O <=> 3-Hydroxy-5-methylhex-4-enoyl-CoA (R08093, EC 4.2.1.17). Catalysed by enoyl-CoA hydratase: HAP48_0031110; 3-hydroxyacyl-CoA dehydrogenase / enoyl-CoA hydratase / 3-hydroxybutyryl-CoA epimerase: HAP48_0007065, HAP48_0019475.
